batch_ecHMR2 (SysBioChalmers/EnzymeConstrained_humanModels): Metabolism of xenobiotics by cytochrome P450
Organism: Homo sapiens
115 reactions and 100 genes.

reaction | equation | compartment | EC | gene rule | PMID
HMR_6992 | benzo[a]pyrene + H+ + NADPH + O2 => benzo[a]pyrene-9,10-oxide + H2O + NADP+ | cytosol | - | CYP3A43 or CYP3A5 or CYP2C18 or CYP1B1 or CYP2C9 or CYP2C8 or CYP1A1 or CYP3A4 or CYP3A7 or CYP2C19 | -
HMR_6997 | benzo[a]pyrene-9,10-oxide => 9-hydroxybenzo[a]pyrene | cytosol | - | - | -
HMR_7000 | 9-hydroxybenzo[a]pyrene + H+ + NADPH + O2 => 9-hydroxybenzo[a]pyrene-4,5-oxide + H2O + NADP+ | cytosol | - | CYP3A43 or CYP3A5 or CYP2C18 or CYP1B1 or CYP2C9 or CYP2C8 or CYP1A1 or CYP3A4 or CYP3A7 or CYP2C19 | -
HMR_6993 | benzo[a]pyrene + H+ + NADPH + O2 => benzo[a]pyrene-7,8-oxide + H2O + NADP+ | cytosol | - | CYP3A43 or CYP3A5 or CYP2C18 or CYP1B1 or CYP2C9 or CYP2C8 or CYP1A1 or CYP3A4 or CYP3A7 or CYP2C19 | -
HMR_6994 | benzo[a]pyrene + H+ + NADPH + O2 => benzo[a]pyrene-4,5-oxide + H2O + NADP+ | cytosol | - | CYP3A43 or CYP3A5 or CYP2C18 or CYP1B1 or CYP2C9 or CYP2C8 or CYP1A1 or CYP3A4 or CYP3A7 or CYP2C19 | -
HMR_6995_REV: (reversible) | benzo[a]pyrene-4,5-oxide + GSH => 4,5-dihydro-4-hydroxy-5-S-glutathionyl-benzo[a]pyrene | cytosol | - | MGST1 or GSTO2 or GSTP1 or MGST2 or GSTT2 or GSTM1 or GSTM5 or GSTM3 or MGST3 or GSTO1 or GSTM4 or GSTA4 or GSTA3 or GSTA5 or ENSG00000184674 or GSTK1 or GSTM2 or GSTA1 or GSTA2 | -
HMR_6995 | 4,5-dihydro-4-hydroxy-5-S-glutathionyl-benzo[a]pyrene => benzo[a]pyrene-4,5-oxide + GSH | cytosol | - | MGST1 or GSTO2 or GSTP1 or MGST2 or GSTT2 or GSTM1 or GSTM5 or GSTM3 or MGST3 or GSTO1 or GSTM4 or GSTA4 or GSTA3 or GSTA5 or ENSG00000184674 or GSTK1 or GSTM2 or GSTA1 or GSTA2 | -
HMR_6998 | benzo[a]pyrene-7,8-diol + GSH => 7,8-dihydro-7-hydroxy-8-S-glutathionyl-benzo[a]pyrene + H2O | cytosol | - | MGST1 or GSTO2 or GSTP1 or MGST2 or GSTT2 or GSTM1 or GSTM5 or GSTM3 or MGST3 or GSTO1 or GSTM4 or GSTA4 or GSTA3 or GSTA5 or ENSG00000184674 or GSTK1 or GSTM2 or GSTA1 or GSTA2 | -
HMR_7003 | (1R,2S)-naphthalene 1,2-oxide + GSH => (1R)-hydroxy-(2R)-glutathionyl-1,2-dihydronaphthalene | cytosol | - | MGST1 or GSTO2 or GSTP1 or MGST2 or GSTT2 or GSTM1 or GSTM5 or GSTM3 or MGST3 or GSTO1 or GSTM4 or GSTA4 or GSTA3 or GSTA5 or ENSG00000184674 or GSTK1 or GSTM2 or GSTA1 or GSTA2 | -
HMR_7013 | (1S,2R)-naphthalene 1,2-oxide + GSH => (1S)-hydroxy-(2S)-glutathionyl-1,2-dihydronaphthalene | cytosol | - | MGST1 or GSTO2 or GSTP1 or MGST2 or GSTT2 or GSTM1 or GSTM5 or GSTM3 or MGST3 or GSTO1 or GSTM4 or GSTA4 or GSTA3 or GSTA5 or ENSG00000184674 or GSTK1 or GSTM2 or GSTA1 or GSTA2 | -
HMR_7022 | aflatoxin B1-exo-8,9-epoxide + GSH => aflatoxin B1-exo-8,9-epoxide-GSH | cytosol | - | MGST1 or GSTO2 or GSTP1 or MGST2 or GSTT2 or GSTM1 or GSTM5 or GSTM3 or MGST3 or GSTO1 or GSTM4 or GSTA4 or GSTA3 or GSTA5 or ENSG00000184674 or GSTK1 or GSTM2 or GSTA1 or GSTA2 | -
HMR_7029 | GSH + trichloroethene => hydrochloride + S-(1,2-dichlorovinyl)glutathione | cytosol | - | MGST1 or GSTO2 or GSTP1 or MGST2 or GSTT2 or GSTM1 or GSTM5 or GSTM3 or MGST3 or GSTO1 or GSTM4 or GSTA4 or GSTA3 or GSTA5 or ENSG00000184674 or GSTK1 or GSTM2 or GSTA1 or GSTA2 | -
HMR_7041 | bromobenzene-3,4-oxide + GSH => 3,4-dihydro-3-hydroxy-4-S-glutathionyl bromobenzene | cytosol | - | MGST1 or GSTO2 or GSTP1 or MGST2 or GSTT2 or GSTM1 or GSTM5 or GSTM3 or MGST3 or GSTO1 or GSTM4 or GSTA4 or GSTA3 or GSTA5 or ENSG00000184674 or GSTK1 or GSTM2 or GSTA1 or GSTA2 | -
HMR_7050 | bromobenzene-2,3-oxide + GSH => 2,3-dihydro-2-S-glutathionyl-3-hydroxy bromobenzene | cytosol | - | MGST1 or GSTO2 or GSTP1 or MGST2 or GSTT2 or GSTM1 or GSTM5 or GSTM3 or MGST3 or GSTO1 or GSTM4 or GSTA4 or GSTA3 or GSTA5 or ENSG00000184674 or GSTK1 or GSTM2 or GSTA1 or GSTA2 | -
HMR_7079 | 1-nitronaphthalene-5,6-oxide + GSH => 1-nitro-5-hydroxy-6-glutathionyl-5,6-dihydronaphthalene | cytosol | - | MGST1 or GSTO2 or GSTP1 or MGST2 or GSTT2 or GSTM1 or GSTM5 or GSTM3 or MGST3 or GSTO1 or GSTM4 or GSTA4 or GSTA3 or GSTA5 or ENSG00000184674 or GSTK1 or GSTM2 or GSTA1 or GSTA2 | -
HMR_7080 | 1-nitronaphthalene-5,6-oxide + GSH => 1-nitro-5-glutathionyl-6-hydroxy-5,6-dihydronaphthalene | cytosol | - | MGST1 or GSTO2 or GSTP1 or MGST2 or GSTT2 or GSTM1 or GSTM5 or GSTM3 or MGST3 or GSTO1 or GSTM4 or GSTA4 or GSTA3 or GSTA5 or ENSG00000184674 or GSTK1 or GSTM2 or GSTA1 or GSTA2 | -
HMR_7083 | 1-nitronaphthalene-7,8-oxide + GSH => 1-nitro-7-hydroxy-8-glutathionyl-7,8-dihydronaphthalene | cytosol | - | MGST1 or GSTO2 or GSTP1 or MGST2 or GSTT2 or GSTM1 or GSTM5 or GSTM3 or MGST3 or GSTO1 or GSTM4 or GSTA4 or GSTA3 or GSTA5 or ENSG00000184674 or GSTK1 or GSTM2 or GSTA1 or GSTA2 | -
HMR_7084 | 1-nitronaphthalene-7,8-oxide + GSH => 1-nitro-7-glutathionyl-8-hydroxy-7,8-dihydronaphthalene | cytosol | - | MGST1 or GSTO2 or GSTP1 or MGST2 or GSTT2 or GSTM1 or GSTM5 or GSTM3 or MGST3 or GSTO1 or GSTM4 or GSTA4 or GSTA3 or GSTA5 or ENSG00000184674 or GSTK1 or GSTM2 or GSTA1 or GSTA2 | -
HMR_7089 | 2,2-dichloroacetaldehyde + GSH => S-(2,2-dichloro-1-hydroxy)ethyl glutathione | cytosol | - | MGST1 or GSTO2 or GSTP1 or MGST2 or GSTT2 or GSTM1 or GSTM5 or GSTM3 or MGST3 or GSTO1 or GSTM4 or GSTA4 or GSTA3 or GSTA5 or ENSG00000184674 or GSTK1 or GSTM2 or GSTA1 or GSTA2 | -
HMR_7092 | 1,1-dichloroethylene epoxide + GSH => 2-(S-glutathionyl)acetyl chloride + hydrochloride | cytosol | - | MGST1 or GSTO2 or GSTP1 or MGST2 or GSTT2 or GSTM1 or GSTM5 or GSTM3 or MGST3 or GSTO1 or GSTM4 or GSTA4 or GSTA3 or GSTA5 or ENSG00000184674 or GSTK1 or GSTM2 or GSTA1 or GSTA2 | -
HMR_7093 | 2-(S-glutathionyl)acetyl chloride + GSH => 2-(S-glutathionyl)acetyl glutathione + hydrochloride | cytosol | - | MGST1 or GSTO2 or GSTP1 or MGST2 or GSTT2 or GSTM1 or GSTM5 or GSTM3 or MGST3 or GSTO1 or GSTM4 or GSTA4 or GSTA3 or GSTA5 or ENSG00000184674 or GSTK1 or GSTM2 or GSTA1 or GSTA2 | -
HMR_7095 | 2-(S-glutathionyl)acetyl glutathione + H2O => 2-S-glutathionyl acetate + GSH | cytosol | - | - | -
HMR_7097 | chloroacetyl chloride + GSH => hydrochloride + S-(2-chloroacetyl)glutathione | cytosol | - | MGST1 or GSTO2 or GSTP1 or MGST2 or GSTT2 or GSTM1 or GSTM5 or GSTM3 or MGST3 or GSTO1 or GSTM4 or GSTA4 or GSTA3 or GSTA5 or ENSG00000184674 or GSTK1 or GSTM2 or GSTA1 or GSTA2 | -
HMR_7100 | 2-bromoacetaldehyde + GSH => hydrobromic acid + S-(formylmethyl)glutathione | cytosol | - | MGST1 or GSTO2 or GSTP1 or MGST2 or GSTT2 or GSTM1 or GSTM5 or GSTM3 or MGST3 or GSTO1 or GSTM4 or GSTA4 or GSTA3 or GSTA5 or ENSG00000184674 or GSTK1 or GSTM2 or GSTA1 or GSTA2 | -
HMR_7106 | S-(formylmethyl)glutathione => S-(2-hydroxyethyl)glutathione | cytosol | - | - | -
HMR_7103 | 1,2-dibromoethane + GSH + H+ => glutathione episulfonium ion + 2 hydrobromic acid | cytosol | - | - | -
HMR_7104 | glutathione episulfonium ion + H2O => S-(2-hydroxyethyl)glutathione | cytosol | - | - | -
HMR_7094 | 2-(S-glutathionyl)acetyl chloride + H2O => 2-S-glutathionyl acetate | cytosol | - | - | -
HMR_6999 | benzo[a]pyrene-7,8-diol + H+ + NADPH + O2 => benzo[a]pyrene-7,8-dihydrodiol-9,10-oxide + H2O + NADP+ | cytosol | - | CYP3A43 or CYP3A5 or CYP2C18 or CYP1B1 or CYP2C9 or CYP2C8 or CYP1A1 or CYP3A4 or CYP3A7 or CYP2C19 | -
HMR_7001 | H+ + NADPH + naphthalene + O2 => (1R,2S)-naphthalene 1,2-oxide + H2O + NADP+ | cytosol | - | CYP3A43 or CYP3A5 or CYP2C18 or CYP1B1 or CYP2C9 or CYP2C8 or CYP1A1 or CYP3A4 or CYP3A7 or CYP2C19 | -
HMR_7008 | (1R,2S)-naphthalene 1,2-oxide => 1-naphthol | cytosol | - | - | -
HMR_7009 | 1-naphthol => 1,4-dihydroxynaphthalene | cytosol | - | - | -
HMR_7010 | 1,4-dihydroxynaphthalene => 1,4-naphthoquinone | cytosol | - | - | -
HMR_7011 | (1R,2S)-naphthalene 1,2-oxide => 2-naphthol | cytosol | - | - | -
HMR_7012 | 2-naphthol + H+ + NADPH + O2 => H2O + NADP+ + naphthalene-1,2-diol | cytosol | - | - | -
HMR_7006 | naphthalene-1,2-diol => 1,2-naphthoquinone | cytosol | - | - | -
HMR_7002 | H+ + NADPH + naphthalene + O2 => (1S,2R)-naphthalene 1,2-oxide + H2O + NADP+ | cytosol | - | CYP3A43 or CYP3A5 or CYP2C18 or CYP1B1 or CYP2C9 or CYP2C8 or CYP1A1 or CYP3A4 or CYP3A7 or CYP2C19 | -
HMR_7015 | (1S,2R)-naphthalene 1,2-oxide => 1-naphthol | cytosol | - | - | -
HMR_7016 | (1S,2R)-naphthalene 1,2-oxide => 2-naphthol | cytosol | - | - | -
HMR_7005 | 1,2-dihydronaphthalene-1,2-diol + NADP+ => H+ + NADPH + naphthalene-1,2-diol | cytosol | - | DHDH or AKR1C2 or AKR1C1 or AKR1C3 or AKR1C4 | -
HMR_7007 | 1,2-dihydronaphthalene-1,2-diol + H+ + NADPH + O2 => 1,2-dihydroxy-3,4-epoxy-1,2,3,4-tetrahydronaphthalene + H2O + NADP+ | cytosol | - | - | -
HMR_7017 | aflatoxin B1 + H+ + NADPH + O2 => aflatoxin Q1 + H2O + NADP+ | cytosol | - | CYP3A43 or CYP3A5 or CYP2C18 or CYP1B1 or CYP2C9 or CYP2C8 or CYP1A1 or CYP3A4 or CYP3A7 or CYP2C19 | -
HMR_7021 | aflatoxin B1 + H+ + NADPH + O2 => aflatoxin B1-exo-8,9-epoxide + H2O + NADP+ | cytosol | - | CYP3A43 or CYP3A5 or CYP2C18 or CYP1B1 or CYP2C9 or CYP2C8 or CYP1A1 or CYP3A4 or CYP3A7 or CYP2C19 | -
HMR_7024 | aflatoxin B1 diol => aflatoxin B1 dialdehyde | cytosol | - | - | -
HMR_7025 | aflatoxin B1 dialdehyde => 1,2,3,4-tetrahydro-alpha,7-dihydroxy-beta-(hydroxymethyl)-9-methoxy-3,4-dioxocyclopenta[c][1]benzopyran-6-propanal | cytosol | - | AKR7A2 or AKR7A3 | -
HMR_7026 | 1,2,3,4-tetrahydro-alpha,7-dihydroxy-beta-(hydroxymethyl)-9-methoxy-3,4-dioxocyclopenta[c][1]benzopyran-6-propanal => 6-[2,3-dihydroxy-1-(hydroxymethyl)propyl]-1,2-dihydro-7-hydroxy-9-methoxy-cyclopenta[c][1]benzopyran-3,4-dione | cytosol | - | AKR7A2 or AKR7A3 | -
HMR_7027 | aflatoxin B1 dialdehyde => alpha-(1,2-dihydroxyethyl)-1,2,3,4-tetrahydro-7-hydroxy-9-methoxy-3,4-dioxocyclopenta[c][1]benzopyran-6-acetaldehyde | cytosol | - | AKR7A2 or AKR7A3 | -
HMR_7028 | alpha-(1,2-dihydroxyethyl)-1,2,3,4-tetrahydro-7-hydroxy-9-methoxy-3,4-dioxocyclopenta[c][1]benzopyran-6-acetaldehyde => 6-[2,3-dihydroxy-1-(hydroxymethyl)propyl]-1,2-dihydro-7-hydroxy-9-methoxy-cyclopenta[c][1]benzopyran-3,4-dione | cytosol | - | AKR7A2 or AKR7A3 | -
HMR_7030 | H+ + NADPH + O2 + trichloroethene => H2O + NADP+ + TAG epoxide | cytosol | - | CYP3A43 or CYP3A5 or CYP2C18 or CYP1B1 or CYP2C9 or CYP2C8 or CYP1A1 or CYP3A4 or CYP3A7 or CYP2C19 | -
HMR_7031 | TAG epoxide => dichloroacetyl chloride | cytosol | - | - | -
HMR_7032 | dichloroacetyl chloride => dichloroacetate | cytosol | - | - | -
HMR_7033 | H+ + NADPH + O2 + trichloroethene => chloral + H2O + NADP+ | cytosol | - | CYP3A43 or CYP3A5 or CYP2C18 or CYP1B1 or CYP2C9 or CYP2C8 or CYP1A1 or CYP3A4 or CYP3A7 or CYP2C19 | -
HMR_7034 | chloral + H2O => chloral hydrate | cytosol | - | - | -
HMR_7035 | chloral hydrate + NAD+ => H+ + NADH + trichloroacetate | cytosol | - | ALDH3B1 or ALDH3A1 or ALDH3B2 or ALDH1A3 | -
HMR_7037 | trichloroacetate => dichloroacetate | cytosol | - | - | -
HMR_7038 | chloral hydrate + H+ + NADH => H2O + NAD+ + trichloroethanol | cytosol | - | ADHFE1 or ADH6 or ADH1A or ADH7 or ADH1B or ADH5 or ADH4 or ADH1C | -
HMR_7036 | 2 H+ + 2 NADPH + 2 O2 + trichloroethanol => 3 H2O + 2 NADP+ + trichloroacetate | cytosol | - | CYP3A43 or CYP3A5 or CYP2C18 or CYP1B1 or CYP2C9 or CYP2C8 or CYP1A1 or CYP3A4 or CYP3A7 or CYP2C19 | -
HMR_7039 | trichloroethanol + UDP-glucuronate => trichloroethanol glucuronide + UDP | cytosol | - | UGT2B10 or UGT2A3 or UGT2B28 or UGT3A1 or UGT2B4 or UGT1A6 or UGT3A2 or UGT2B7 or UGT2A1 or UGT2B15 or UGT2B17 or UGT2B11 or UGT1A5 or UGT1A9 or UGT1A1 or UGT1A8 or UGT1A10 or UGT1A3 or UGT1A7 or UGT1A4 | -
HMR_7045 | 4-bromophenol-2,3-epoxide => 4-bromocatechol | cytosol | - | - | -
HMR_7046 | 4-bromocatechol => 4-bromo-3,5-cyclohexadiene-1,2-dione | cytosol | - | - | -
HMR_7047 | bromobenzene-3,4-dihydrodiol => 4-bromocatechol | cytosol | - | - | -
HMR_7053 | 7,12-dimethylbenz[a]anthracene + H+ + NADPH + O2 => 7-hydroxymethyl-12-methylbenz[a]anthracene + H2O + NADP+ | cytosol | - | CYP3A43 or CYP3A5 or CYP2C18 or CYP1B1 or CYP2C9 or CYP2C8 or CYP1A1 or CYP3A4 or CYP3A7 or CYP2C19 | -
HMR_7054 | 7,12-dimethylbenz[a]anthracene + H+ + NADPH + O2 => 7,12-dimethylbenz[a]anthracene 5,6-oxide + H2O + NADP+ | cytosol | - | CYP3A43 or CYP3A5 or CYP2C18 or CYP1B1 or CYP2C9 or CYP2C8 or CYP1A1 or CYP3A4 or CYP3A7 or CYP2C19 | -
HMR_7056 | H+ + NADPH + O2 + trans-3,4-dihydro-3,4-dihydroxy-7,12-dimethylbenz[a]anthracene => (1aalpha,2beta,3alpha,11calpha)-1a,2,3,11c-tetrahydro-6,11-dimethylbenzo[6,7]phenanthro[3,4-b]oxirene-2,3-diol + H2O + NADP+ | cytosol | - | CYP3A43 or CYP3A5 or CYP2C18 or CYP1B1 or CYP2C9 or CYP2C8 or CYP1A1 or CYP3A4 or CYP3A7 or CYP2C19 | -
HMR_7059 | 4-(n-nitrosomethylamino)-1-(3-pyridyl)-1-butanone + H+ + NADPH => 4-(methylnitrosamino)-1-(3-pyridyl)-1-butanol + NADP+ | cytosol | - | DHDH or HSD11B1 or AKR1C2 or CBR1 or CBR3 or AKR1C1 or AKR1C3 or AKR1C4 | -
HMR_7063 | 4-(methylnitrosamino)-1-(3-pyridyl)-1-butanol + H+ + NADPH + O2 => 1-(methylnitrosoamino)-4-(3-pyridinyl)-1,4-butanediol + H2O + NADP+ | cytosol | - | - | -
HMR_7073 | 1-(methylnitrosoamino)-4-(3-pyridinyl)-1,4-butanediol => 5-(3-pyridyl)-2-hydroxytetrahydrofuran + N-nitrosomethanamine | cytosol | - | - | -
HMR_7074 | 5-(3-pyridyl)-2-hydroxytetrahydrofuran => gamma-hydroxy-3-pyridinebutanoate | cytosol | - | - | -
HMR_7064 | 4-(methylnitrosamino)-1-(3-pyridyl)-1-butanol + H+ + NADPH + O2 => alpha-[3-[(hydroxymethyl)nitrosoamino]propyl]-3-pyridinemethanol + H2O + NADP+ | cytosol | - | - | -
HMR_7077 | alpha-[3-[(hydroxymethyl)nitrosoamino]propyl]-3-pyridinemethanol => alpha-[3-(nitrosoamino)propyl]-3-pyridinemethanol + formaldehyde | cytosol | - | - | -
HMR_7075 | alpha-[3-(nitrosoamino)propyl]-3-pyridinemethanol => 1-(3-pyridinyl)-1,4-butanediol + nitrogen | cytosol | - | - | -
HMR_7076 | 1-(3-pyridinyl)-1,4-butanediol => gamma-hydroxy-3-pyridinebutanoate | cytosol | - | - | -
HMR_7065 | 4-(methylnitrosamino)-1-(3-pyridyl)-1-butanol + UDP-glucuronate => 4-(methylnitrosamino)-1-(3-pyridyl)-1-butanol glucuronide + UDP | cytosol | - | UGT2B10 or UGT2A3 or UGT2B28 or UGT3A1 or UGT2B4 or UGT1A6 or UGT3A2 or UGT2B7 or UGT2A1 or UGT2B15 or UGT2B17 or UGT2B11 or UGT1A5 or UGT1A9 or UGT1A1 or UGT1A8 or UGT1A10 or UGT1A3 or UGT1A7 or UGT1A4 | -
HMR_7066 | 4-(methylnitrosamino)-1-(3-pyridyl)-1-butanol + UDP-glucuronate => NNAL-N-glucuronide + UDP | cytosol | - | UGT2B10 or UGT2A3 or UGT2B28 or UGT3A1 or UGT2B4 or UGT1A6 or UGT3A2 or UGT2B7 or UGT2A1 or UGT2B15 or UGT2B17 or UGT2B11 or UGT1A5 or UGT1A9 or UGT1A1 or UGT1A8 or UGT1A10 or UGT1A3 or UGT1A7 or UGT1A4 | -
HMR_7067 | 4-(methylnitrosamino)-1-(3-pyridyl)-1-butanol => 4-(methylnitrosamino)-1-(3-pyridyl-N-oxide)-1-butanol | cytosol | - | - | -
HMR_7060 | 4-(n-nitrosomethylamino)-1-(3-pyridyl)-1-butanone + H+ + NADPH + O2 => 4-[(hydroxymethyl)nitrosoamino]-1-(3-pyridinyl)-1-butanone + H2O + NADP+ | cytosol | - | CYP3A43 or CYP3A5 or CYP2C18 or CYP1B1 or CYP2C9 or CYP2C8 or CYP1A1 or CYP3A4 or CYP3A7 or CYP2C19 | -
HMR_7068 | 4-[(hydroxymethyl)nitrosoamino]-1-(3-pyridinyl)-1-butanone => 4-(nitrosoamino)-1-(3-pyridinyl)-1-butanone + formaldehyde | cytosol | - | - | -
HMR_7069 | 4-(nitrosoamino)-1-(3-pyridinyl)-1-butanone => 4-hydroxy-1-(3-pyridinyl)-1-butanone + nitrogen | cytosol | - | - | -
HMR_7070 | 4-hydroxy-1-(3-pyridinyl)-1-butanone => 3-succinoylpyridine | cytosol | - | - | -
HMR_7061 | 4-(n-nitrosomethylamino)-1-(3-pyridyl)-1-butanone + H+ + NADPH + O2 => 4-hydroxy-4-(methylnitrosoamino)-1-(3-pyridinyl)-1-butanone + H2O + NADP+ | cytosol | - | CYP2D6 or CYP2E1 or CYP2A13 or CYP2A7 or CYP2A6 | -
HMR_7071 | 4-hydroxy-4-(methylnitrosoamino)-1-(3-pyridinyl)-1-butanone => 4-oxo-1-(3-pyridyl)-1-butanone + N-nitrosomethanamine | cytosol | - | - | -
HMR_7072 | 4-oxo-1-(3-pyridyl)-1-butanone => 3-succinoylpyridine | cytosol | - | - | -
HMR_7062 | 4-(n-nitrosomethylamino)-1-(3-pyridyl)-1-butanone => 4-(methylnitrosamino)-1-(1-oxido-3-pyridinyl)-1-butanone | cytosol | - | - | -
HMR_7078 | 1-nitronaphthalene + H+ + NADPH + O2 => 1-nitronaphthalene-5,6-oxide + H2O + NADP+ | cytosol | - | CYP3A43 or CYP3A5 or CYP2C18 or CYP1B1 or CYP2C9 or CYP2C8 or CYP1A1 or CYP3A4 or CYP3A7 or CYP2C19 | -
HMR_7082 | 1-nitronaphthalene + H+ + NADPH + O2 => 1-nitronaphthalene-7,8-oxide + H2O + NADP+ | cytosol | - | CYP3A43 or CYP3A5 or CYP2C18 or CYP1B1 or CYP2C9 or CYP2C8 or CYP1A1 or CYP3A4 or CYP3A7 or CYP2C19 | -
HMR_7085 | 1-nitronaphthalene => 1-nitrosonaphthalene | cytosol | - | - | -
HMR_7086 | 1-nitrosonaphthalene => N-hydroxy-1-aminonaphthalene | cytosol | - | - | -
HMR_7087 | N-hydroxy-1-aminonaphthalene => 1-naphthylamine | cytosol | - | - | -
HMR_7088 | 1,1-dichloroethylene + H+ + NADPH + O2 => 2,2-dichloroacetaldehyde + H2O + NADP+ | cytosol | - | CYP3A43 or CYP3A5 or CYP2C18 or CYP1B1 or CYP2C9 or CYP2C8 or CYP1A1 or CYP3A4 or CYP3A7 or CYP2C19 | -
HMR_7090 | 2,2-dichloroacetaldehyde + H2O => 2,2-dichloro-1,1-ethanediol | cytosol | - | - | -
HMR_7091 | 1,1-dichloroethylene + H+ + NADPH + O2 => 1,1-dichloroethylene epoxide + H2O + NADP+ | cytosol | - | CYP3A43 or CYP3A5 or CYP2C18 or CYP1B1 or CYP2C9 or CYP2C8 or CYP1A1 or CYP3A4 or CYP3A7 or CYP2C19 | -
HMR_7096 | 1,1-dichloroethylene + H+ + NADPH + O2 => chloroacetyl chloride + H2O + NADP+ | cytosol | - | CYP3A43 or CYP3A5 or CYP2C18 or CYP1B1 or CYP2C9 or CYP2C8 or CYP1A1 or CYP3A4 or CYP3A7 or CYP2C19 | -
HMR_7098 | chloroacetyl chloride + H2O => chloroacetic acid | cytosol | - | - | -
HMR_7688 | PAPS + PNP => 4-nitrophenyl-sulfate + PAP | cytosol | - | SULT1A1 or SULT1A2 or SULT1A4 or SULT1A3 or LOC101060714 | -
HMR_8032 | debrisoquin + H+ + NADPH + O2 => 4-hydroxy-debrisoquine + H2O + NADP+ | cytosol | - | CYP2C9 or CYP2C19 | -
HMR_8036 | H+ + lauric acid + NADPH + O2 => 12-hydroxydodecanoic acid + H2O + NADP+ | cytosol | - | CYP4A22 or CYP4A11 | -
HMR_8037 | H+ + myristic acid + NADPH + O2 => 14-hydroxytetradecanoic acid + H2O + NADP+ | cytosol | - | CYP4A22 or CYP4A11 | -
HMR_8038 | H+ + NADPH + O2 + palmitate => 16-hydroxyhexadecanoic acid + H2O + NADP+ | cytosol | - | CYP4A22 or CYP4A11 | -
HMR_8040 | coumarin + H+ + NADPH + O2 => H2O + NADP+ + umbelliferone | cytosol | - | CYP2A13 or CYP2A7 | -
HMR_8596 | H+ + limonene + NADPH + O2 => (-)-trans-carveol + H2O + NADP+ | cytosol | - | CYP2C9 or CYP2C19 | -
HMR_8598 | H+ + limonene + NADPH + O2 => H2O + NADP+ + perillyl alcohol | cytosol | - | CYP2C9 or CYP2C19 | -
HMR_8601 | (+)-alpha-pinene + H+ + NADPH + O2 => alpha-pinene-oxide + H2O + NADP+ | cytosol | - | CYP2C9 or CYP2C19 | -
HMR_9569 | 4-nitrophenyl-phosphate + H2O => Pi + PNP | extracellular | - | ALDH3B1 or ACP3 [ACPP] or ACP5 or ACP2 or ACP4 or ACP1 or PXYLP1 or ALPL or ACP6 or ALPP or ALPG [ALPPL2] or ALPI or ALDH1A3 or LOC101060704 | -
HMR_7019 | aflatoxin M1 + H+ + NADPH + O2 => aflatoxin M1-8,9-epoxide + H2O + NADP+ | cytosol | - | CYP3A43 or CYP3A5 or CYP2C18 or CYP1B1 or CYP2C9 or CYP2C8 or CYP1A1 or CYP3A4 or CYP3A7 or CYP2C19 | -
HMR_7019_REV: (reversible) | aflatoxin M1-8,9-epoxide + H2O + NADP+ => aflatoxin M1 + H+ + NADPH + O2 | cytosol | - | CYP3A43 or CYP3A5 or CYP2C18 or CYP1B1 or CYP2C9 or CYP2C8 or CYP1A1 or CYP3A4 or CYP3A7 or CYP2C19 | -
HMR_7040 | bromobenzene + H+ + NADPH + O2 => bromobenzene-3,4-oxide + H2O + NADP+ | cytosol | - | CYP3A43 or CYP3A5 or CYP2C18 or CYP1B1 or CYP2C9 or CYP2C8 or CYP1A1 or CYP3A4 or CYP3A7 or CYP2C19 | -
HMR_7043 | bromobenzene-3,4-oxide => 4-bromophenol | cytosol | - | - | -
HMR_7048 | bromobenzene + H+ + NADPH + O2 => bromobenzene-2,3-oxide + H2O + NADP+ | cytosol | - | CYP3A43 or CYP3A5 or CYP2C18 or CYP1B1 or CYP2C9 or CYP2C8 or CYP1A1 or CYP3A4 or CYP3A7 or CYP2C19 | -
HMR_7048_REV: (reversible) | bromobenzene-2,3-oxide + H2O + NADP+ => bromobenzene + H+ + NADPH + O2 | cytosol | - | CYP3A43 or CYP3A5 or CYP2C18 or CYP1B1 or CYP2C9 or CYP2C8 or CYP1A1 or CYP3A4 or CYP3A7 or CYP2C19 | -
HMR_7049_REV: (reversible) | bromobenzene-2,3-oxide => 2-bromophenol | cytosol | - | - | -
HMR_7049 | 2-bromophenol => bromobenzene-2,3-oxide | cytosol | - | - | -
HMR_6535 | H+ + H2O + hypochlorite => chloride + H2O2 | cytosol | - | PRDX6 or EPX or PXDN or PXDNL or LPO | -
HMR_6535_REV: (reversible) | chloride + H2O2 => H+ + H2O + hypochlorite | cytosol | - | PRDX6 or EPX or PXDN or PXDNL or LPO | -
HMR_6536 | H+ + hypochlorite + nitrite => H2O + nitryl-chloride | cytosol | - | PRDX6 or EPX or PXDN or PXDNL or LPO | -
HMR_6536_REV: (reversible) | H2O + nitryl-chloride => H+ + hypochlorite + nitrite | cytosol | - | PRDX6 or EPX or PXDN or PXDNL or LPO | -

Genes: CYP3A43, CYP3A5, CYP2C18, CYP1B1, CYP2C9, CYP2C8, CYP1A1, CYP3A4, CYP3A7, CYP2C19, MGST1, GSTO2, GSTP1, MGST2, GSTT2, GSTM1, GSTM5, GSTM3, MGST3, GSTO1, GSTM4, GSTA4, GSTA3, GSTA5, ENSG00000184674, GSTK1, GSTM2, GSTA1, GSTA2, DHDH, AKR1C2, AKR1C1, AKR1C3, AKR1C4, AKR7A2, AKR7A3, ALDH3B1, ALDH3A1, ALDH3B2, ALDH1A3, ADHFE1, ADH6, ADH1A, ADH7, ADH1B, ADH5, ADH4, ADH1C, UGT2B10, UGT2A3, UGT2B28, UGT3A1, UGT2B4, UGT1A6, UGT3A2, UGT2B7, UGT2A1, UGT2B15, UGT2B17, UGT2B11, UGT1A5, UGT1A9, UGT1A1, UGT1A8, UGT1A10, UGT1A3, UGT1A7, UGT1A4, HSD11B1, CBR1, CBR3, CYP2D6, CYP2E1, CYP2A13, CYP2A7, CYP2A6, SULT1A1, SULT1A2, SULT1A4, SULT1A3, LOC101060714, CYP4A22, CYP4A11, PRDX6, EPX, PXDN, PXDNL, LPO, ACP3, ACP5, ACP2, ACP4, ACP1, PXYLP1, ALPL, ACP6, ALPP, ALPG, ALPI, LOC101060704